Organism: Saccharomyces cerevisiae
Category: Metabolic

Summary:
The biosynthesis of cardiolipin (CL) begins in the endoplasmic reticulum. Glycerone phosphate interacts with an NADPH resulting in the release of NADP and glycerol 3-phosphate. Glycerol 3-phosphate reacts with glycerol-3-phosphate O-acyltransferase resulting in the release of 1-acyl-sn-glycerol 3-phosphate (lysophosphatidic acid or LysoPA). The resulting compound reacts with an acyl-CoA via lysophosphatidate acyltransferase, resulting in the release of a phosphatidic acid (PA or 1,2-diacyl-sn-glycerol 3-phosphate). Phosphatidic acid is transported to the mitochondrial outer membrane. Once in, it gets transported into the mitochondrial inner membrane. The phosphatidic acid reacts with cytidine triphosphate through a phosphatidate cytidyltransferase resulting in the release of a CDP-diacylglycerol (CDP-DG). The resulting compound reacts with a glycerol 3-phosphate through a CDP-diacylglycerol-glycerol-3-phosphate 3-phosphatidyltransferase resulting in the release of cytidine monophosphate and phosphatidylglycerophosphate (PGP). PGP reacts with phosphatidylglycerophosphatase GEP4 resulting in the release of phosphatidylglycerol (PG). PG reacts with a CDP-DG through a cardiolipin synthase resulting in the release of CL and cytidine monophosphate. Cardiolipin remodelling begins with the removal of an acyl chain to form 1-monolysocardiolipin (1-MLCL) via the lipase Cld1p. This is followed by the enzyme Taz1p transferring an acyl chain from a phospholipid (e.g. phosphatidylcholine) to reform cardiolipin.

Steps:
1. Hydrogen Ion + Glycerone phosphate + NADPH => NADP + Glycerol 3-phosphate
2. (2E)-Hexadecenoyl-CoA + Glycerol 3-phosphate => Coenzyme A + 1-palmitoylglycerol 3-phosphate; catalysed by Glycerol-3-phosphate O-acyltransferase (GPT2, SCT1)
3. Palmityl-CoA + 1-palmitoylglycerol 3-phosphate => Coenzyme A + PA(14:0/14:0); catalysed by oleoyl-CoA: lysophosphatidate acyltransferase (LOA1, ALE1, TGL4, SLC1, TGL5)
4. Transport: PA(14:0/14:0) [Mitochondrial Outer Membrane] => PA(14:0/14:0) [Inner Membrane]; transporter: Ups1/Mdm35p heterodimer (UPS1, MDM35)
5. Transport: PA(14:0/14:0) [Endoplasmic Reticulum] => PA(14:0/14:0) [Mitochondrial Outer Membrane]; transporter: ERMES COMPLEX (MMM1, MDM12, MDM10, MDM34)
6. PA(14:0/14:0) + Cytidine triphosphate + Hydrogen Ion => CDP-DG(14:0/14:0) + Pyrophosphate; catalysed by Phosphatidate cytidylyltransferase (CDS1, TAM41); EC 2.7.7.41
7. CDP-DG(14:0/14:0) + Glycerol 3-phosphate => Cytidine monophosphate + Hydrogen Ion + PGP(14:0/14:0); catalysed by CDP-diacylglycerol--glycerol-3-phosphate 3-phosphatidyltransferase (PGS1); EC 2.7.8.5
8. Water + PGP(14:0/14:0) => PG(14:0/14:0) + Phosphate; catalysed by Phosphatidylglycerophosphatase GEP4, mitochondrial (GEP4); EC 3.1.3.27
9. PG(14:0/14:0) + CDP-DG(15:1(11Z)/27:1(9Z)) => Cytidine monophosphate + CL(14:0/14:0/15:1(11Z)/27:1(9Z)) + Hydrogen Ion; catalysed by Cardiolipin synthase (CMP-forming) (CRD1); EC 2.7.8.41
10. CL(14:0/14:0/15:1(11Z)/27:1(9Z)) => CL(14:0/14:0/15:1(11Z)/27:1(9Z)) (the change is not specified)
11. CL(14:0/14:0/15:1(11Z)/27:1(9Z)) => 1-MLCL(0:0/16:0/16:0/16:0); catalysed by lipase Cldp1 (CENPK1137D_3078)
12. 1-MLCL(0:0/16:0/16:0/16:0) => 2-MLCL(16:0/16:0/16:0/0:0)
13. 2-MLCL(16:0/16:0/16:0/0:0) => 2-MLCL(16:0/16:0/16:0/0:0) (the change is not specified)
14. 2-MLCL(16:0/16:0/16:0/0:0) => CL(14:0/14:0/15:1(11Z)/27:1(9Z)); catalysed by transacylase Taz1p (CENPK1137D_1833)

Proteins:
Glycerol-3-phosphate O-acyltransferase 2 (GPT2, P36148); Glycerol-3-phosphate O-acyltransferase 1 (SCT1, P32784); acyl-CoA:lyso-phospholipid acyltransferase (ALE1, Q08548); Probable 1-acyl-sn-glycerol-3-phosphate acyltransferase (SLC1, P33333); Lipase 4 (TGL4, P36165); Lysophosphatidic acid:oleoyl-CoA acyltransferase 1 (LOA1, Q06508); Lipase 5 (TGL5, Q12043); CDP-diacylglycerol--glycerol-3-phosphate 3-phosphatidyltransferase (PGS1, P25578); Phosphatidate cytidylyltransferase, mitochondrial (TAM41, P53230); Phosphatidylglycerophosphatase GEP4, mitochondrial (GEP4, P38812); Protein UPS1, mitochondrial (UPS1, Q05776); Mitochondrial distribution and morphology protein 34 (MDM34, P53083); Phosphatidate cytidylyltransferase (CDS1, P38221); Mitochondrial distribution and morphology protein 35 (MDM35, O60200); Maintenance of mitochondrial morphology protein 1 (MMM1, P41800); Mitochondrial distribution and morphology protein 10 (MDM10, P18409); Mitochondrial distribution and morphology protein 12 (MDM12, Q92328); Cardiolipin synthase (CMP-forming) (CRD1, Q07560); lipase Cldp1 (CENPK1137D_3078, N1P9W4); transacylase Taz1p (CENPK1137D_1833, N1NWI7)

Metabolites:
(2E)-Hexadecenoyl-CoA; 1-MLCL(0:0/16:0/16:0/16:0); 1-palmitoylglycerol 3-phosphate; 2-MLCL(16:0/16:0/16:0/0:0); CDP-DG(14:0/14:0); CDP-DG(15:1(11Z)/27:1(9Z)); CL(14:0/14:0/15:1(11Z)/27:1(9Z)); Coenzyme A; Cytidine monophosphate; Cytidine triphosphate; Glycerol 3-phosphate; Glycerone phosphate; Hydrogen Ion; NADP; NADPH; PA(14:0/14:0); PG(14:0/14:0); PGP(14:0/14:0); Palmityl-CoA; Phosphate; Pyrophosphate; Water

Pathway: Cardiolipin Biosynthesis CL(14:0/14:0/15:1(11Z)/27:1(9Z)) (SMP0007285, PW008143)